One subsystem of S73_minglc_871_04-11-2021 (andreas-wagner-uzh/community-assembly-2022), a genome-scale metabolic model of an organism or community that the file does not name: 9 reactions.
The model file names no subsystems; reactions are grouped by the subsystem or pathway that their identifiers have in BiGG, VMH, KEGG or MetaCyc, so a group may be only a fragment of its pathway.

reaction | equation | compartment | EC | gene rule | PMID
benzoylformate carboxy-lyase | Benzoylformate => CO2 + Benzaldehyde | cytosol | - | - | -
Phenylphosphate synthase | H2O + ATP + Phenol => Phosphate + AMP + Phenylphosphate | cytosol | - | - | -
rxn07514 | O2 + 2 H+ + Aniline => NH3 + Catechol | cytosol | - | - | -
rxn03592 | O2 + 2 H+ + 4abz => NH3 + Protocatechuate | cytosol | - | - | -
mandelate racemase | (R)-Mandelate => (S)-Mandelate | cytosol | - | - | -
NADPH:p-benzoquinone oxidoreductase | NADPH + H+ + Chinone => NADP + Quinol | cytosol | - | - | -
4-Hydroxybenzoate carboxy-lyase | CO2 + Phenol => 4hbz | cytosol | - | - | -
rxn07626 | H2O + Terephthalate <=> Benzoate + H2CO3 | cytosol | - | - | -
rxn03865 | 2 H+ + Anthranilyl-CoA => NH3 + Benzoyl-CoA | cytosol | - | - | -

Subsystem: Aminobenzoate degradation